Starch and sucrose metabolism in an organism or community that the file does not name
Subsystem of . (ModelSEED/MicrobiomeNotebooks), a genome-scale metabolic model of an organism or community that the file does not name. It holds 8 reactions and 22 genes.
The model file names no subsystems; reactions are grouped by the subsystem or pathway that their identifiers have in BiGG, VMH, KEGG or MetaCyc, so a group may be only a fragment of its pathway.

- beta-D-Glucose 1-phosphate <=> beta-D-Glucose 6-phosphate in the cytosol. beta-D-Glucose 1-phosphate 1,6-phosphomutase (EC 5.4.2.6), encoded by DMFJNH_26955.
- H2O + Amylotriose <=> D-Glucose + Maltose in the cytosol. Maltodextrin glucosidase (maltotriose) (EC 2.4.1.8, 3.2.1.20), encoded by DMFJNH_10165.
- Maltose + Maltotetraose <=> D-Glucose + Maltopentaose in the cytosol. Amylomaltase (maltotetraose) (EC 2.4.1.25, 2.4.1.8, 3.2.1.20), encoded by DMFJNH_00020.
- Maltose + Maltopentaose <=> D-Glucose + Maltohexaose in the cytosol. Amylomaltase (maltopentaose) (EC 2.4.1.25, 2.4.1.8, 3.2.1.20), encoded by DMFJNH_00020.
- Maltose + Amylotriose <=> D-Glucose + Maltotetraose in the cytosol. Amylomaltase (maltotriose) (EC 2.4.1.25, 2.4.1.8, 3.2.1.20), encoded by DMFJNH_00020.
- H2O + Maltose => 2 D-Glucose in the cytosol. maltose glucohydrolase (EC 3.2.1.20), encoded by DMFJNH_04745 or DMFJNH_05370 or DMFJNH_05395 or DMFJNH_07400 or DMFJNH_07435 or DMFJNH_12735 or DMFJNH_19685 or DMFJNH_10165.
- H+ + UDPglucuronate => CO2 + UDP-xylose in the cytosol. UDP-D-glucuronate carboxy-lyase (UDP-D-xylose-forming) (EC 4.1.1.35), encoded by DMFJNH_17880.
- H2O + CELB => 2 D-Glucose in the cytosol. cellobiose glucohydrolase (EC 3.2.1.21, 3.2.1.74), encoded by DMFJNH_03275 or DMFJNH_04060 or DMFJNH_05400 or DMFJNH_05475 or DMFJNH_06835 or DMFJNH_06840 or DMFJNH_14290 or DMFJNH_16410 or DMFJNH_23885 or DMFJNH_23895 or DMFJNH_24340 or DMFJNH_06835.

Genes: DMFJNH_04745, DMFJNH_05370, DMFJNH_05395, DMFJNH_07400, DMFJNH_07435, DMFJNH_12735, DMFJNH_19685, DMFJNH_10165, DMFJNH_00020, DMFJNH_26955, DMFJNH_17880, DMFJNH_03275, DMFJNH_04060, DMFJNH_05400, DMFJNH_05475, DMFJNH_06835, DMFJNH_06840, DMFJNH_14290, DMFJNH_16410, DMFJNH_23885, DMFJNH_23895, DMFJNH_24340